Mada85 (Talon-Jost/SynCom): ergothioneine biosynthesis I (bacteria)
Organism: an organism or community that the file does not name
3 reactions and 2 genes.

1. L-Glutamate:L-cysteine gamma-ligase (ADP-forming) (rxn00646_c0), EC 6.3.2.2
   ATP + L-Glutamate + L-Cysteine -> Phosphate + H+ + ADP + gamma-Glutamylcysteine  (cytosol)
   Genes: gnl_DSMZ_unitig_0_quiver_consensus_593609_592488

2. S-Adenosyl-L-methionine:Nalpha,Nalpha-dimethyl-L-histidine Nalpha-methyltransferase (rxn03065_c0), EC 2.1.1.44
   H+ + S-Adenosyl-homocysteine + Hercynine -> S-Adenosyl-L-methionine + Nalpha,Nalpha-Dimethyl-L-histidine  (cytosol)
   Genes: gnl_DSMZ_unitig_0_quiver_consensus_183510_184418

3. S-adenosyl-L-methionine:L-histidine Nalpha-methyltransferase (rxn14097_c0), EC 2.1.1.44
   3 S-Adenosyl-L-methionine + L-Histidine <-> 3 H+ + 3 S-Adenosyl-homocysteine + Hercynine  (cytosol)
   Genes: gnl_DSMZ_unitig_0_quiver_consensus_183510_184418